Pentose and glucuronate interconversions in Brevibacterium casei S18
Subsystem of AGORA 1.03 Brevibacterium casei S18, a genome-scale metabolic model of Brevibacterium casei S18. It holds 6 reactions and 7 genes.

1. L-arabinitol:NADP oxidoreductase
   L-arabinitol + NADP+ <-> L-arabinose + H+ + NADPH  (cytosol)
   Genes: g.25726.CDS.2280 or g.25726.CDS.2625

2. L-arabinose isomerase, EC 5.3.1.4, 5.3.1.5
   L-arabinose <-> L-Ribulose  (cytosol)
   Genes: g.25726.CDS.361

3. L-ribulose-5-phosphate 3-epimerase
   L-Ribulose 5-phosphate <-> L-Xylulose 5-phosphate  (cytosol)
   Genes: 1229781.4.peg.1386

4. Ribulose isomerase, irreversible
   D-ribulose -> D-Arabinose  (cytosol)
   Genes: unknown gene

5. UDPglucoseNAD+ oxidoreductase
   H2O + 2 NAD+ + UDPglucose <-> 3 H+ + 2 NADH + UDP-D-glucuronate  (cytosol)
   Genes: g.25726.CDS.1619 or g.25726.CDS.1669

6. xylose isomerase, EC 5.3.1.5
   aldehydo-D-xylose <-> D-xylulose  (cytosol)
   Genes: g.25726.CDS.1366